Tryptophan metabolism - Helicobacter pylori BM012A
KEGG pathway heb00380
Organism: Helicobacter pylori BM012A (Prokaryotes > Bacteria > Campylobacterota > Helicobacter)
Derived from the reference map by orthology, which does not show that the pathway is active here.
Class: Metabolism > Amino acid metabolism

## Reactions
  3-Hydroxyanthranilate => Cinnavalininate. 2 3-Hydroxyanthranilate + 4 Oxygen <=> Cinnavalininate + 2 Superoxide + 2 Hydrogen peroxide + 2 H+ (R02670, EC 1.11.1.6). Catalysed by catalase: U063_1178, U063_1188.
  (Indol-3-yl)acetamide => Indole-3-acetate. (Indol-3-yl)acetamide + H2O <=> Indole-3-acetate + Ammonia (R03096, EC 3.5.1.4). Catalysed by amidase: U063_0634.
  Acetoacetyl-CoA => Acetyl-CoA. 2 Acetyl-CoA <=> CoA + Acetoacetyl-CoA (R00238, EC 2.3.1.9). Catalysed by acetyl-CoA C-acetyltransferase: U063_0994.
